Murein Biosynthesis in an organism or community that the file does not name
Subsystem of 1056_or_mb1_mdr_rdr_dp_mb2_lib_bz_fix (JorgeAEP/JorgeEspejel_MasterThesis), a genome-scale metabolic model of an organism or community that the file does not name. It holds 16 reactions and 12 genes.
The model file names no subsystems; reactions are grouped by the subsystem or pathway that their identifiers have in BiGG, VMH, KEGG or MetaCyc, so a group may be only a fragment of its pathway.

reaction | equation | compartment | EC | gene rule | PMID
N-Acetylneuraminate pyruvate-lyase | N-Acetyl-D-mannosamine + H2O + Phosphoenolpyruvate ⇌ N-Acetylneuraminate + Phosphate | cytosol | 2.5.1.56 | - | -
Murein polymerizing transglycosylase | 2 Undecaprenyl-diphospho-N-acetylmuramoyl-(N-acetylglucosamine)-L-ala-D-glu-meso-2,6-diaminopimeloyl-D-ala-D-ala [cytosol] → 2 H+ [cytosol] + Two linked disacharide pentapeptide murein units (uncrosslinked, middle of chain) [periplasm] + 2 Undecaprenyl diphosphate [cytosol] | several | - | LGNGDG_00988 or LGNGDG_03132 or LGNGDG_03273 or (LGNGDG_00988 and LGNGDG_03273) or (LGNGDG_01147 and LGNGDG_03273) or (LGNGDG_01159 and LGNGDG_03273) or (LGNGDG_01920 and LGNGDG_03273) or (LGNGDG_01936 and LGNGDG_03273) or (LGNGDG_03132 and LGNGDG_03273) or (LGNGDG_00988 and LGNGDG_01159 and LGNGDG_03273) or (LGNGDG_01147 and LGNGDG_01159 and LGNGDG_03273) or (LGNGDG_01159 and LGNGDG_03132 and LGNGDG_03273) | -
Murein crosslinking transpeptidase 1A:(A2pm->D-ala) (periplasm) | Two linked disacharide pentapeptide murein units (uncrosslinked, middle of chain) → D-Alanine + Two disacharide linked murein units, pentapeptide crosslinked tetrapeptide (A2pm->D-ala) (middle of chain) | periplasm | - | LGNGDG_00988 or LGNGDG_01164 or LGNGDG_01719 or LGNGDG_01920 or (LGNGDG_01164 and LGNGDG_01719) or (LGNGDG_00988 and LGNGDG_01164 and LGNGDG_01719) | -
Murein D,D-carboxypeptidase (murein5px4p) (periplasm) | H2O + Two disacharide linked murein units, pentapeptide crosslinked tetrapeptide (A2pm->D-ala) (middle of chain) → D-Alanine + Two disacharide linked murein units, tetrapeptide corsslinked tetrapeptide (A2pm->D-ala) (middle of chain) | periplasm | 3.4.16.4 | LGNGDG_01695 or LGNGDG_02149 | -
Murein L,D-carboxypeptidase (murein5px4p) (periplasm) | H2O + Two disacharide linked murein units, pentapeptide crosslinked tetrapeptide (A2pm->D-ala) (middle of chain) → D-Alanyl-D-alanine + Two disacharide linked murein units, tripeptide crosslinked tetrapeptide (A2pm->D-ala) (middle of chain) | periplasm | 3.4.17.13 | LGNGDG_01384 | -
Murein crosslinking transpeptidase 1B:(A2pm->A2pm) (periplasm) | Two linked disacharide pentapeptide murein units (uncrosslinked, middle of chain) → D-Alanyl-D-alanine + Two disacharide linked murein units, pentapeptide corsslinked tripeptide (A2pm->A2pm) (middle of chain) | periplasm | - | LGNGDG_00988 or LGNGDG_01384 or LGNGDG_01920 | -
Murein L,D-carboxypeptidase (murein5px3p) (periplasm) | H2O + Two disacharide linked murein units, pentapeptide corsslinked tripeptide (A2pm->A2pm) (middle of chain) → D-Alanyl-D-alanine + Two disacharide linked murein units, tripeptide crosslinked tripeptide (A2pm->A2pm) (middle of chain) | periplasm | 3.4.17.13 | LGNGDG_01384 | -
Murein D,D-carboxypeptidase (murein5p5p) (periplasm) | H2O + Two linked disacharide pentapeptide murein units (uncrosslinked, middle of chain) → D-Alanine + Two linked disacharide pentapeptide and tetrapeptide murein units (uncrosslinked, middle of chain) | periplasm | 3.4.16.4 | LGNGDG_01695 or LGNGDG_02149 | -
Murein D,D-carboxypeptidase (murein5p4p) (periplasm) | H2O + Two linked disacharide pentapeptide and tetrapeptide murein units (uncrosslinked, middle of chain) → D-Alanine + Two linked disacharide tetrapeptide murein units (uncrosslinked, middle of chain) | periplasm | 3.4.16.4 | LGNGDG_01695 or LGNGDG_02149 | -
Murein L,D-carboxypeptidase (murein4p4p) (periplasm) | H2O + Two linked disacharide tetrapeptide murein units (uncrosslinked, middle of chain) → D-Alanine + Two linked disacharide tetrapeptide and tripeptide murein units (uncrosslinked, middle of chain) | periplasm | 3.4.17.13 | LGNGDG_01384 | -
Murein L,D-carboxypeptidase (murein4p3p) (periplasm) | H2O + Two linked disacharide tetrapeptide and tripeptide murein units (uncrosslinked, middle of chain) → D-Alanine + Two linked disacharide tripeptide murein units (uncrosslinked, middle of chain) | periplasm | 3.4.17.13 | LGNGDG_01384 | -
Murein L,D-carboxypeptidase (murein5p5p) (periplasm) | H2O + Two linked disacharide pentapeptide murein units (uncrosslinked, middle of chain) → D-Alanyl-D-alanine + Two linked disacharide pentapeptide and tripeptide murein units (uncrosslinked, middle of chain) | periplasm | 3.4.17.13 | LGNGDG_01384 | -
Murein D,D-carboxypeptidase (murein5p3p) (periplasm) | H2O + Two linked disacharide pentapeptide and tripeptide murein units (uncrosslinked, middle of chain) → D-Alanine + Two linked disacharide tetrapeptide and tripeptide murein units (uncrosslinked, middle of chain) | periplasm | 3.4.16.4 | LGNGDG_01695 or LGNGDG_02149 | -
Murein polymerizing transglycosylase 2 (three linked units) | Two linked disacharide pentapeptide murein units (uncrosslinked, middle of chain) [periplasm] + Undecaprenyl-diphospho-N-acetylmuramoyl-(N-acetylglucosamine)-L-ala-D-glu-meso-2,6-diaminopimeloyl-D-ala-D-ala [cytosol] → H+ [cytosol] + Three linked disacharide pentapeptide murein units (uncrosslinked, middle of chain) [periplasm] + Undecaprenyl diphosphate [cytosol] | several | - | LGNGDG_00988 or LGNGDG_03132 or LGNGDG_03273 or (LGNGDG_00988 and LGNGDG_03273) or (LGNGDG_01147 and LGNGDG_03273) or (LGNGDG_01159 and LGNGDG_03273) or (LGNGDG_01920 and LGNGDG_03273) or (LGNGDG_01936 and LGNGDG_03273) or (LGNGDG_03132 and LGNGDG_03273) or (LGNGDG_00988 and LGNGDG_01159 and LGNGDG_03273) or (LGNGDG_01147 and LGNGDG_01159 and LGNGDG_03273) or (LGNGDG_01159 and LGNGDG_03132 and LGNGDG_03273) | -
Murein crosslinking transpeptidase 1A:(A2pm->D-ala) (periplasm) | Three linked disacharide pentapeptide murein units (uncrosslinked, middle of chain) → 2 D-Alanine + Three disacharide linked murein units (pentapeptide crosslinked tetrapeptide (A2pm->D-ala) tetrapeptide corsslinked tetrapeptide (A2pm->D-ala)) (middle of chain) | periplasm | - | LGNGDG_00988 or LGNGDG_01164 or LGNGDG_01719 or LGNGDG_01920 or (LGNGDG_01164 and LGNGDG_01719) or (LGNGDG_00988 and LGNGDG_01164 and LGNGDG_01719) | -
Murein D,D-carboxypeptidase (murein5px4px4p) (periplasm) | H2O + Three disacharide linked murein units (pentapeptide crosslinked tetrapeptide (A2pm->D-ala) tetrapeptide corsslinked tetrapeptide (A2pm->D-ala)) (middle of chain) → D-Alanine + Three disacharide linked murein units (tetrapeptide crosslinked tetrapeptide (A2pm->D-ala) & tetrapeptide corsslinked tetrapeptide (A2pm->D-ala)) (middle of chain) | periplasm | 3.4.16.4 | LGNGDG_01695 or LGNGDG_02149 | -

Genes: LGNGDG_00988, LGNGDG_01164, LGNGDG_01719, LGNGDG_01920, LGNGDG_01384, LGNGDG_01695, LGNGDG_02149, LGNGDG_03132, LGNGDG_03273, LGNGDG_01147, LGNGDG_01159, LGNGDG_01936